Model Exported from COBRA Toolbox (computer-aided-biotech/iMN22HE): Cysteine Metabolism
Organism: an organism or community that the file does not name
7 reactions and 9 genes.
The model file names no subsystems; reactions are grouped by the subsystem or pathway that their identifiers have in BiGG, VMH, KEGG or MetaCyc, so a group may be only a fragment of its pathway.

1. L-cysteinylglycine dipeptidase, EC 3.4.11.2
   Cys-Gly + H2O <-> L-Cysteine + Glycine  (cytosol)
   Genes: G_ANME2D_RS10985 [ANME2D_RS10985] or G_ANME2D_RS04550 [ANME2D_RS04550] or G_ANME2D_RS04555 [ANME2D_RS04555]

2. Cysteine Desulfhydrase, EC 4.4.1.15
   L-Cysteine + H2O <-> Hydrogen sulfide + Ammonium + Pyruvate  (cytosol)

3. L-Cysteate:2-oxoglutarate aminotransferase, EC 2.6.1.1
   L-cysteate + 2-Oxoglutarate <-> 3-Sulfopyruvate + L-Glutamate  (cytosol)

4. Sulfate adenyltransferase, EC 2.7.7.4
   ATP + GTP + H2O + Sulfate <-> Adenosine 5'-phosphosulfate + GDP + Phosphate + Diphosphate  (cytosol)
   Genes: G_ANME2D_RS06900 [ANME2D_RS06900] or G_ANME2D_RS12635 [ANME2D_RS12635] or G_ANME2D_RS12630 [ANME2D_RS12630]

5. adenylyl-sulfate kinase, EC 2.7.1.25
   Adenosine 5'-phosphosulfate + ATP <-> ADP + H+ + 3'-Phosphoadenylyl sulfate  (cytosol)
   Genes: G_ANME2D_RS13890 [ANME2D_RS13890] or G_ANME2D_RS12630 [ANME2D_RS12630]

6. phosphoadenylyl sulfate reductase thioredoxin, EC 1.8.4.8
   3'-Phosphoadenylyl sulfate + Reduced thioredoxin -> 2 H+ + Adenosine 3',5'-bisphosphate + Sulfite + Oxidized thioredoxin  (cytosol)
   Genes: G_ANME2D_RS07995 [ANME2D_RS07995]

7. serine O acetyltransferase, EC 2.3.1.30
   Acetyl-CoA + L-Serine <-> O-Acetyl-L-serine + Coenzyme A  (cytosol)
   Genes: G_ANME2D_RS16985 [ANME2D_RS16985]

Genes: G_ANME2D_RS13890, G_ANME2D_RS12630, G_ANME2D_RS10985, G_ANME2D_RS04550, G_ANME2D_RS04555, G_ANME2D_RS07995, G_ANME2D_RS06900, G_ANME2D_RS12635, G_ANME2D_RS16985